One subsystem of Ruminococcus flavefaciens FD-1 (cgj-tang/MAMBO_MCMC_run), a genome-scale metabolic model of Ruminococcus flavefaciens: 13 reactions and 11 genes.
The model file names no subsystems; reactions are grouped by the subsystem or pathway that their identifiers have in BiGG, VMH, KEGG or MetaCyc, so a group may be only a fragment of its pathway.

1. aconitase, EC 4.2.1.3
   Citrate ⇌ Isocitrate  (cytosol)
   Genes: 641112.4.peg.3263 [g57]

2. aconitase (half-reaction B, Isocitrate hydro-lyase), EC 4.2.1.3
   cis-Aconitate + Water ⇌ Isocitrate  (cytosol)
   Genes: g.2724.peg.2143 [g58]

3. isocitrate dehydrogenase (NADP), EC 1.1.1.42
   Isocitrate + Nicotinamide adenine dinucleotide phosphate → 2-Oxoglutarate + carbon dioxide + Nicotinamide adenine dinucleotide phosphate - reduced  (cytosol)
   Genes: 641112.4.peg.3014 [g382] or 641112.4.peg.3259 [g383]

4. aconitase (half-reaction A, Citrate hydro-lyase), EC 4.2.1.3
   Citrate ⇌ cis-Aconitate + Water  (cytosol)
   Genes: g.2724.peg.2143 [g58]

5. Citrate lyase, EC 4.1.3.6
   Citrate → acetate + Oxaloacetate  (cytosol)
   Genes: g.2724.peg.3944 [g179]

6. malate dehydrogenase, EC 1.1.1.37
   (S)-malate(2-) + Nicotinamide adenine dinucleotide ⇌ proton + Nicotinamide adenine dinucleotide - reduced + Oxaloacetate  (cytosol)

7. ITP oxaloacetate carboxy lyase adding ITP phosphoenolpyruvate forming, irreversible
   ITP(3-) + Oxaloacetate → carbon dioxide + IDP(3-) + Phosphoenolpyruvate  (cytosol)
   Genes: g.2724.peg.1991 [g458]

8. phosphoenolpyruvate carboxykinase, EC 4.1.1.49
   ATP + Oxaloacetate ⇌ ADP + carbon dioxide + Phosphoenolpyruvate  (cytosol)

9. Oxaloacetate synthase, reversible, EC 2.3.3.1, 2.3.3.3, 4.1.3.7
   Citrate + Coenzyme A + proton ⇌ Acetyl-CoA + Water + Oxaloacetate  (cytosol)
   Genes: 641112.4.peg.2045 [g461] or 641112.4.peg.3013 [g462] or 641112.4.peg.3055 [g463] or 641112.4.peg.3560 [g464]

10. fumarate reductase, EC 1.3.99.1
   Fumarate + Menaquinol 8 → Menaquinone 8 + Succinate  (cytosol)

11. succinate dehydrogenase, EC 1.3.5.2
   Flavin adenine dinucleotide oxidized + Succinate ⇌ Flavin adenine dinucleotide reduced + Fumarate  (cytosol)

12. fumarate reductase, EC 1.3.99.1
   2-Demethylmenaquinol 8 + Fumarate → 2-Demethylmenaquinone 8 + Succinate  (cytosol)

13. fumarase, EC 4.2.1.2
   Fumarate + Water ⇌ (S)-malate(2-)  (cytosol)
   Genes: 641112.4.peg.3257 [g301]

Subsystem: Citric Acid Cycle